# RNA polymerase - Chlamydia trachomatis E/Bour
KEGG pathway ctrb03020
Organism: Chlamydia trachomatis E/Bour (Prokaryotes > Bacteria > Chlamydiota > Chlamydia)
Derived from the reference map by orthology, which does not show that the pathway is active here.
Class: Genetic Information Processing > Transcription

[Genes]
- BOUR_00327: DNA-directed RNA polymerase subunit beta [K03043; EC 2.7.7.6]
- BOUR_00326: DNA-directed RNA polymerase subunit beta' [K03046; EC 2.7.7.6]
- BOUR_00543: DNA-directed RNA polymerase subunit alpha [K03040; EC 2.7.7.6]
